# Phospholipid Biosynthesis CL(10:0/14:0/10:0/14:0) (SMP0551742)

Organism: Bacteroides nordii CL02T12C05
Category: Metabolite Pathway / Metabolic
Propagated by homology from SMP0001762

## Description
Phospholipids are membrane components in E. coli. The major phospholipids of E. coli are phosphatidylethanolamine, phosphatidylglycerol, and cardiolipin. All phospholipids contain sn-glycerol-3-phosphate esterified with fatty acids at the sn-1 and sn-2 positions. The reaction starts from a glycerone phosphate (dihydroxyacetone phosphate) produced in glycolysis. The glycerone phosphate is transformed into an sn-glycerol 3-phosphate (glycerol 3 phosphate) by NADPH-driven glycerol-3-phosphate dehydrogenase. sn-Glycerol 3-phosphate is transformed to a 1-acyl-sn-glycerol 3-phosphate (lysophosphatidic acid). This can be achieved by an sn-glycerol-3-phosphate acyltransferase that interacts either with a long-chain acyl-CoA or with an acyl-[acp]. The 1-acyl-sn-glycerol 3-phosphate is transformed into a 1,2-diacyl-sn-glycerol 3-phosphate (phosphatidic acid) through a 1-acylglycerol-3-phosphate O-acyltransferase. This compound is then converted into a CPD-diacylglycerol through a CTP phosphatidate cytididyltransferase. CPD-diacylglycerol can be transformed either into an L-1-phosphatidylserine or an L-1-phosphatidylglycerol-phosphate through a phosphatidylserine synthase or a phosphatidylglycerophosphate synthase, respectively. The L-1-phosphatidylserine transforms into L-1-phosphatidylethanolamine through a phosphatidylserine decarboxylase. On the other hand, L-1-phosphatidylglycerol-phosphate gets transformed into an L-1-phosphatidyl-glycerol through a phosphatidylglycerophosphatase. These 2 products combine to produce a cardiolipin and an ethanolamine. The L-1 phosphatidyl-glycerol can also interact with cardiolipin synthase resulting in a glycerol and a cardiolipin.